Anaplerotic Reactions in Pseudomonas aeruginosa UCBPP-PA14
Subsystem of Pseudomonas aeruginosa PA14 (Biobuilder-ai/coculture_Bmeg_Paer), a genome-scale metabolic model of Pseudomonas aeruginosa UCBPP-PA14. It holds 7 reactions and 7 genes.
The model file names no subsystems; reactions are grouped by the subsystem or pathway that their identifiers have in BiGG, VMH, KEGG or MetaCyc, so a group may be only a fragment of its pathway.

1. Isocitrate lyase (ICL), EC 4.1.3.1
   Isocitrate → Glyoxylate + Succinate  (cytosol)
   Genes: PA14_30050

2. Malate synthase (MALS), EC 2.3.3.9
   Acetyl-CoA + Glyoxylate + H2O → Coenzyme A + H+ + L-Malate  (cytosol)
   Genes: PA14_06290

3. Malic enzyme (NAD) (ME1), EC 1.1.1.38, 1.1.1.39, 1.1.1.40
   L-Malate + Nicotinamide adenine dinucleotide → CO2 + Nicotinamide adenine dinucleotide - reduced + Pyruvate  (cytosol)
   Genes: PA14_19190 or PA14_66680

4. Malic enzyme (NADP) (ME2), EC 1.1.1.40
   L-Malate + Nicotinamide adenine dinucleotide phosphate → CO2 + Nicotinamide adenine dinucleotide phosphate - reduced + Pyruvate  (cytosol)
   Genes: PA14_66680

5. Inorganic diphosphatase (PPA), EC 3.6.1.1
   H2O + Diphosphate → H+ + 2 Phosphate  (cytosol)
   Genes: PA14_11690

6. Phosphoenolpyruvate carboxylase (PPC), EC 4.1.1.31
   CO2 + H2O + Phosphoenolpyruvate → H+ + Oxaloacetate + Phosphate  (cytosol)
   Genes: PA14_16690

7. Phosphoenolpyruvate carboxykinase (PPCK), EC 4.1.1.49
   ATP + Oxaloacetate → ADP + CO2 + Phosphoenolpyruvate  (cytosol)
   Genes: PA14_68580